A KEGG organism pathway
Organism: Shigella flexneri 301 (serotype 2a) (Prokaryotes > Bacteria > Enterobacteria > Shigella)
Genes are placed on KEGG's reference pathway by orthology. The organism may not use every step.

Genes
* ddl (SF0089): D-alanine--D-alanine ligase [K01921; EC 6.3.2.4]
* ddl (SF0232): D-alanyl-alanine synthetase A [K01921; EC 6.3.2.4]
* dadX (SF1179): alanine racemase [K01775; EC 5.1.1.1]
* alr (SF4152): alanine racemase [K01775; EC 5.1.1.1]
* murF (SF0083): UDP-N-acetylmuramoyl-tripeptide--D-alanyl-D-alanine ligase [K01929; EC 6.3.2.10]
* mraY (SF0084): phospho-N-acetylmuramoyl-pentapeptide-transferase [K01000; EC 2.7.8.13]
* murG (SF0087): undecaprenyldiphospho-muramoylpentapeptide beta-N-acetylglucosaminyltransferase [K02563; EC 2.4.1.227]

This pathway is Vancomycin resistance - Shigella flexneri 301 (serotype 2a).
KEGG pathway sfl01502
Class: Human Diseases > Drug resistance: antimicrobial

Vancomycin (VCM) is a glycopeptide antibiotic agent that inhibits the synthesis of peptidolgycan in the production of bacterial cell walls. It is active in most Gram-positive bacteria and acts by binding to the D-Ala-D-Ala C-terminus of pentapeptide, thus blocking the addition of subunits to the peptidoglycan backbone. The resistance to VCM was first described among enterococci in the late 1980s in Europe. Subsequently, vancomycin-resistant enteococci (VRE) have been observed in many countries. The genes encoding resistance are carried on plasmids that can tranfer themselves from cell to cell and on tranponsons that can jump from plamids to the chromosome. Up to now, at least six resistance operon types are characterized, namely VanA, VanB, VanC, VanD, VanE and VanG. The VanA and VanB operons are detected on plasmids or in the chromosome, whereas the rest are found in the chromosome. In addition, Streptomyces, which is non-pathogenic, non-glycopeptide-producing actinomycete, also shows high-level resistance to VCM. In Streptomyces, novel genes (vanK and vanJ) are characterized with no counterparts found in the resistance clusters of pathogenic bacteria. The expression of vancomycin resistance pathway is induced by the VanS-VanR two component system, and D-Ala-D-Lac or D-Ala-D-Ser dipsipeptides are formed in place of D-Ala-D-Ala dipeptide. Thus, VCM cannot bind to pentadepsipeptide[D-Lac] or pentadepsipeptide[D-Ser]. The D-Ala-D-Lac variation shows high levels of resistance to VCM, especially in VanA type, wheras the D-Ala-D-Ser variation shows low levels of resistance. The modified pepidoglycan can interact with cross-linking enzymes (PBPs), thus cell wall is successfully formed.
